Path2Models BMID000000141598: genome-scale metabolic model of Borrelia burgdorferi (strain ZS7)
Generated automatically from KEGG and MetaCyc with the SuBliMinaL Toolbox for the Path2Models project (PMID 24180668). The file also holds 353 placeholder transport steps without genes, one for each metabolite, which are not listed.

The model has 251 reactions, 649 metabolites and 146 genes. Metabolites by compartment: intracellular 309, extracellular 307, biomass 33.
The model assigns no subsystems; reactions are grouped by the KEGG pathway of their KEGG reaction, so a group may be only a fragment of its pathway. Arrows are two-way because the pipeline did not curate directions.

Subsystems (reactions, genes):
- Pyrimidine metabolism: 43, 21
- Purine metabolism: 35, 26
- Aminoacyl-tRNA biosynthesis: 23, 24
- Glycolysis / Gluconeogenesis: 18, 14
- Amino sugar and nucleotide sugar metabolism: 15, 13
- Peptidoglycan biosynthesis: 14, 10
- Methane metabolism: 11, 8
- Pentose phosphate pathway: 11, 8
- Fructose and mannose metabolism: 11, 9
- Pyruvate metabolism: 10, 6
- Terpenoid backbone biosynthesis: 10, 9
- Pantothenate and CoA biosynthesis: 10, 5
- Carbon fixation in photosynthetic organisms: 8, 6
- One carbon pool by folate: 8, 4
- Glycerophospholipid metabolism: 8, 7
- Nicotinate and nicotinamide metabolism: 8, 5
- Starch and sucrose metabolism: 6, 6
- Carbon fixation pathways in prokaryotes: 6, 5
- Vitamin B6 metabolism: 6, 1
- Galactose metabolism: 5, 2
- Propanoate metabolism: 5, 5
- Cysteine and methionine metabolism: 5, 5
- Selenocompound metabolism: 5, 3
- Glycine, serine and threonine metabolism: 4, 2
- Inositol phosphate metabolism: 4, 2
- Glutathione metabolism: 4, 3
- Glyoxylate and dicarboxylate metabolism: 4, 3
- Glycerolipid metabolism: 4, 3
- Fatty acid degradation: 3, 3
- Arginine and proline metabolism: 3, 2
- D-Glutamine and D-glutamate metabolism: 3, 3
- Porphyrin and chlorophyll metabolism: 3, 2
- Fatty acid elongation: 2, 3
- Synthesis and degradation of ketone bodies: 2, 2
- Valine, leucine and isoleucine degradation: 2, 2
- Butanoate metabolism: 2, 2
- Lysine biosynthesis: 2, 2
- Taurine and hypotaurine metabolism: 2, 2
- D-Alanine metabolism: 2, 2
- Pentose and glucuronate interconversions: 1, 1
- Fatty acid biosynthesis: 1, 2
- Lysine degradation: 1, 1
- Benzoate degradation: 1, 1
- Tryptophan metabolism: 1, 1
- Cyanoamino acid metabolism: 1, 1
- Streptomycin biosynthesis: 1, 1
- Alanine, aspartate and glutamate metabolism: 1, 1
- Biosynthesis of unsaturated fatty acids: 1, 2
- Zeatin biosynthesis: 1, 1
- Reactions with no subsystem: 1, 0

Biomass reaction BIOMASS_REACTION: glycine + L-tyrosine zwitterion + L-aspartate(1-) + L-lysinium(1+) + L-threonine zwitterion + L-isoleucine zwitterion + L-leucine zwitterion + L-valine zwitterion + L-argininium(1+) + L-asparagine zwitterion + glutamate(1-) + L-glutamine zwitterion + L-proline + L-histidine zwitterion + L-alanine zwitterion + L-serine + L-cysteine zwitterion + L-methionine zwitterion + L-phenylalanine + L-tryptophan zwitterion + AMP + GMP(3-) + CMP + UMP(2-) + dAMP + dGMP(2-) + dCMP(2-) + dTMP + glycogen + ATP => ADP + phosphate + biomass